alpha-Linolenic acid metabolism - Acinetobacter baumannii BJAB0868
KEGG pathway abaj00592
Organism: Acinetobacter baumannii BJAB0868 (Prokaryotes > Bacteria > other Gammaproteobacteria > Acinetobacter)
Projected from a reference pathway through KEGG orthologs, so not all of it need apply to this organism.
Only part of this genome's gene assignments is listed here.
Class: Metabolism > Lipid metabolism

Reactions
3-Oxo-OPC8-CoA => OPC6-CoA. OPC6-CoA + Acetyl-CoA <=> CoA + 3-Oxo-OPC8-CoA (R07891, EC 2.3.1.16). Catalysed by acetyl-CoA acyltransferase: BJAB0868_00368.
3-Oxo-OPC6-CoA => OPC4-CoA. OPC4-CoA + Acetyl-CoA <=> CoA + 3-Oxo-OPC6-CoA (R07895, EC 2.3.1.16). Catalysed by acetyl-CoA acyltransferase: BJAB0868_00368.
3-Oxo-OPC4-CoA => (+)-7-Isojasmonic acid CoA. (+)-7-Isojasmonic acid CoA + Acetyl-CoA <=> CoA + 3-Oxo-OPC4-CoA (R07899, EC 2.3.1.16). Catalysed by acetyl-CoA acyltransferase: BJAB0868_00368.
Phosphatidylcholine => (9Z,12Z,15Z)-Octadecatrienoic acid. Phosphatidylcholine + H2O <=> 1-Acyl-sn-glycero-3-phosphocholine + (9Z,12Z,15Z)-Octadecatrienoic acid (R07859, EC 3.1.1.4). Catalysed by phospholipase A1/A2: BJAB0868_02169.
Phosphatidylcholine => (9Z,12Z,15Z)-Octadecatrienoic acid. Phosphatidylcholine + H2O <=> 2-Acyl-sn-glycero-3-phosphocholine + (9Z,12Z,15Z)-Octadecatrienoic acid (R07860, EC 3.1.1.32). Catalysed by phospholipase A1/A2: BJAB0868_02169.
